Model Exported from COBRA Toolbox (hongzhonglu/yeast_GEM_multi_omics_analysis): Pantothenate and coa biosynthesis
Organism: Saccharomyces cerevisiae S288C
10 reactions and 11 genes.

1. 2-dehydropantoate 2-reductase
   2-dehydropantoate + H+ + NADPH -> (R)-pantoate + NADP(+)  (cytoplasm)
   Genes: PAN5

2. pantothenate synthase
   (R)-pantoate + ATP + beta-alanine -> (R)-pantothenate + AMP + diphosphate + H+  (cytoplasm)
   Genes: PAN6

3. pantothenate kinase
   (R)-pantothenate + ATP -> (R)-4'-phosphopantothenic acid + ADP + H+  (cytoplasm)
   Genes: CAB1

4. phosphopantothenate-cysteine ligase
   (R)-4'-phosphopantothenic acid + CTP + L-cysteine -> CMP + diphosphate + H+ + N-[(R)-4-phosphonopantothenoyl]-L-cysteine  (cytoplasm)
   Genes: CAB2

5. phosphopantothenoylcysteine decarboxylase
   H+ + N-[(R)-4-phosphonopantothenoyl]-L-cysteine -> CO2 + pantetheine 4'-phosphate  (cytoplasm)
   Genes: CAB3 and SIS2 and VHS3

6. pantetheine-phosphate adenylyltransferase
   ATP + H+ + pantetheine 4'-phosphate -> 3'-dephospho-CoA + diphosphate  (cytoplasm)
   Genes: CAB4

7. dephospho-CoA kinase
   3'-dephospho-CoA + ATP -> ADP + CoA + H+  (cytoplasm)
   Genes: CAB5

8. 3-methyl-2-oxobutanoate hydroxymethyltransferase
   3-methyl-2-oxobutanoate + 5,10-methylenetetrahydrofolate + H2O -> 2-dehydropantoate + THF  (cytoplasm)
   Genes: ECM31

9. acyl carrier protein synthase
   CoA + H2O -> adenosine 3',5'-bismonophosphate + 2 H+ + pantetheine 4'-phosphate  (cytoplasm)
   Genes: PPT2

10. panthetheine-phosphate adenylyltransferase
   ATP + H+ + pantetheine 4'-phosphate -> 3'-dephospho-CoA + diphosphate  (cytoplasm)